A KEGG organism pathway
Organism: Rhodococcus sp. RDE2 (Prokaryotes > Bacteria > Actinomycetota > Rhodococcus)
Projected from a reference pathway through KEGG orthologs, so not all of it need apply to this organism.
Only part of this genome's gene assignments is listed here.

Genes:
* ligA (RDE2_31940): DNA ligase (NAD+) [K01972; EC 6.5.1.2]
* RDE2_49240: replicative DNA helicase [K02314; EC 5.6.2.3]
* dnaB (RDE2_50340): replicative DNA helicase [K02314; EC 5.6.2.3]
* dnaG (RDE2_30900): DNA primase [K02316; EC 2.7.7.101]
* RDE2_52170: DNA primase [K02316; EC 2.7.7.101]
* RDE2_28160: DNA polymerase I [K02335; EC 2.7.7.7]
* RDE2_29580: DNA polymerase III subunit alpha [K02337; EC 2.7.7.7]
* dnaN (RDE2_00020): DNA polymerase III subunit beta [K02338; EC 2.7.7.7]
* RDE2_04120: DNA polymerase III subunit delta' [K02341; EC 2.7.7.7]
* RDE2_03000: DNA polymerase III subunit gamma/tau [K02343; EC 2.7.7.7]
* ssb_1 (RDE2_49270): single-strand DNA-binding protein [K03111]
* ssb_2 (RDE2_50310): single-strand DNA-binding protein [K03111]
* RDE2_44800: ribonuclease HI [K03469; EC 3.1.26.4]
* rnhB (RDE2_19160): ribonuclease HII [K03470; EC 3.1.26.4]
* RDE2_30560: ribonuclease H / adenosylcobalamin/alpha-ribazole phosphatase [K22316; EC 3.1.26.4, 3.1.3.73]

This pathway is DNA replication - Rhodococcus sp. RDE2.
KEGG pathway rhrd03030
Class: Genetic Information Processing > Replication and repair

A complex network of interacting proteins and enzymes is required for DNA replication. Generally, DNA replication follows a multistep enzymatic pathway. At the DNA replication fork, a DNA helicase (DnaB or MCM complex) precedes the DNA synthetic machinery and unwinds the duplex parental DNA in cooperation with the SSB or RPA. On the leading strand, replication occurs continuously in a 5 to 3 direction, whereas on the lagging strand, DNA replication occurs discontinuously by synthesis and joining of short Okazaki fragments. In prokaryotes, the leading strand replication apparatus consists of a DNA polymerase (pol III core), a sliding clamp (beta), and a clamp loader (gamma delta complex). The DNA primase (DnaG) is needed to form RNA primers. Normally, during replication of the lagging-strand DNA template, an RNA primer is removed either by an RNase H or by the 5 to 3 exonuclease activity of DNA pol I, and the DNA ligase joins the Okazaki fragments. In eukaryotes, three DNA polymerases (alpha, delta, and epsilon) have been identified. DNA primase forms a permanent complex with DNA polymerase alpha. PCNA and RFC function as a clamp and a clamp loader. FEN 1 and RNase H1 remove the RNA from the Okazaki fragments and DNA ligase I joins the DNA.
